Path2Models BMID000000141171: Cyanoamino acid metabolism
Organism: Treponema pallidum subsp. pertenue (strain CDC2)
3 reactions and 2 genes.
The model assigns no subsystems; reactions are grouped by the KEGG pathway of their KEGG reaction, so a group may be only a fragment of its pathway. Arrows are two-way because the pipeline did not curate directions.

1. 5,10-Methylenetetrahydrofolate:glycine hydroxymethyltransferase, EC 2.1.2.1
   (6R)-5,10-methylenetetrahydrofolate + H2O + glycine <-> L-serine + (6S)-5,6,7,8-tetrahydrofolate  (intracellular)
   Genes: TPECDC2_0329

2. L-aspartate:ammonia ligase (AMP-forming), EC 6.3.1.1, 6.3.5.4
   H(+) + diphosphate(3-) + AMP + L-asparagine zwitterion <-> NH4(+) + ATP + L-aspartate(1-)  (intracellular)
   Genes: TPECDC2_0556

3. L-Asparagine amidohydrolase, EC 3.5.1.1, 3.5.1.38, 3.5.5.4
   NH4(+) + L-aspartate(1-) <-> L-asparagine zwitterion + H2O  (intracellular)
   Genes: TPECDC2_0556

Genes: TPECDC2_0556, TPECDC2_0329